# Tyrosine metabolism - Methylobacterium sp. NI91
KEGG pathway meni00350
Organism: Methylobacterium sp. NI91 (Prokaryotes > Bacteria > Alphaproteobacteria > Methylobacterium)
Projected from a reference pathway through KEGG orthologs, so not all of it need apply to this organism.
Class: Metabolism > Amino acid metabolism

## Reactions
  L-Tyrosine <=> 3-(4-Hydroxyphenyl)pyruvate. L-Tyrosine + 2-Oxoglutarate <=> 3-(4-Hydroxyphenyl)pyruvate + L-Glutamate (R00734, EC 2.6.1.1, 2.6.1.9). Catalysed by aspartate aminotransferase: GU700_09250; histidinol-phosphate aminotransferase: GU700_07640.
  4-Maleylacetoacetate <=> 4-Fumarylacetoacetate (R03181, EC 5.2.1.2). Catalysed by maleylacetoacetate isomerase: maiA (GU700_11965).
  3-Fumarylpyruvate => Pyruvate + Fumarate. 3-Fumarylpyruvate + H2O <=> Fumarate + Pyruvate (R01085, EC 3.7.1.20). Catalysed by fumarylpyruvate hydrolase: GU700_16080.
  Succinate semialdehyde => Succinate. Succinate semialdehyde + NAD+ + H2O <=> Succinate + NADH + H+ (R00713, EC 1.2.1.16). Catalysed by succinate-semialdehyde dehydrogenase / glutarate-semialdehyde dehydrogenase: GU700_20770.
  Succinate semialdehyde => Succinate. Succinate semialdehyde + NADP+ + H2O <=> Succinate + NADPH + H+ (R00714, EC 1.2.1.16, 1.2.1.79). Catalysed by succinate-semialdehyde dehydrogenase / glutarate-semialdehyde dehydrogenase: GU700_20770.

## Compounds on the reference map, across all species
Pyruvate; Succinate; L-Tyrosine; Fumarate; Phenol; Acetoacetate; Succinate semialdehyde; 3,4-Dihydroxy-L-phenylalanine; Tyramine; Hydroquinone; Homogentisate; L-Noradrenaline; 2,5-Dihydroxybenzoate; 4-Hydroxyphenylacetate; L-Adrenaline; 4-Coumarate; Dopaquinone; 4-Maleylacetoacetate; 3,5-Diiodo-L-tyrosine; 4-Fumarylacetoacetate; 3,4-Dihydroxyphenylacetate; 3-(4-Hydroxyphenyl)pyruvate; Maleic acid; L-Dopachrome; Thyroxine; Rosmarinate; Maleylpyruvate; N-Methyltyramine; Triiodothyronine; 3-Fumarylpyruvate; 3-Iodo-L-tyrosine; 2-Oxohept-3-enedioate; 4-Chlorophenylacetate; Dopamine; 4-Hydroxyphenylacetaldehyde; (R)-3-(4-Hydroxyphenyl)lactate; 3,4-Dihydroxyphenylacetaldehyde; 3-(3,4-Dihydroxyphenyl)pyruvate; 5-Carboxy-2-oxohept-3-enedioate; 5,6-Dihydroxyindole-2-carboxylate; 5-Carboxymethyl-2-hydroxymuconate; 3-Amino-3-(4-hydroxyphenyl)propanoate; 2-Hydroxy-5-carboxymethylmuconate semialdehyde; 4-(L-Alanin-3-yl)-2-hydroxy-cis,cis-muconate 6-semialdehyde; 5-(L-Alanin-3-yl)-2-hydroxy-cis,cis-muconate 6-semialdehyde; 4-Hydroxyphenylacetyl-CoA; 2-Hydroxy-3-(4-hydroxyphenyl)propenoate; 3,4-Dihydroxyphenylethyleneglycol; 3,4-Dihydroxymandelaldehyde; 5,6-Dihydroxyindole; Indole-5,6-quinone; 3,4-Dihydroxymandelate; 3-Methoxy-4-hydroxyphenylacetaldehyde; Homovanillate; 3-Methoxy-4-hydroxyphenylglycolaldehyde; 3-Methoxy-4-hydroxymandelate; Gentisate aldehyde; 3-Methoxytyramine; L-Metanephrine; L-Normetanephrine; 3-Hydroxyphenylacetate; 3-Methoxy-4-hydroxyphenylethyleneglycol; 4-Hydroxyphenylacetylglutamic acid; p-Hydroxyphenylacetylglycine; 2-Hydroxyhepta-2,4-dienedioate; 2-Carboxy-2,3-dihydro-5,6-dihydroxyindole; 4-Hydroxyphenylethanol; Salidroside; Stizolobate; Stizolobinate; Hordenine; 2,4-Dihydroxyhept-2-enedioate; 3,4-Dihydroxyphenylpropanoate; Cysteinyldopa; Phaeomelanin; Eumelanin; 5,6-Indolequinone-2-carboxylic acid; (R)-3-(3,4-Dihydroxyphenyl)lactate; Atromentin

## Related pathways
  Citrate cycle (TCA cycle); Phenylalanine metabolism; Phenylalanine, tyrosine and tryptophan biosynthesis; Pyruvate metabolism; Dioxin degradation; Butanoate metabolism
